Pathway: Sulfur cycle - Rothia kristinae
KEGG pathway rkr01320
Organism: Rothia kristinae (Prokaryotes > Bacteria > Actinomycetota > Rothia)
Projected from a reference pathway through KEGG orthologs, so not all of it need apply to this organism.
Class: Pathway map

[Reactions]
* Hydrogen sulfide => L-Cysteine. O-Acetyl-L-serine + Hydrogen sulfide <=> L-Cysteine + Acetate (R00897, EC 2.5.1.47). Catalysed by cysteine synthase: cysK (I6G21_10025).

[Other genes on the map]
* I6G21_09825: nitrite/sulfite reductase [K00392; EC 1.8.7.1]

[Modules complete in this genome]
* Cysteine biosynthesis, serine => cysteine (M00021)
